One subsystem of AGORA2 Escherichia coli 97 0259, a genome-scale metabolic model of Escherichia coli 97 0259, version 2.01: 26 reactions and 39 genes.

- Citrate <=> cis-Aconitate + H2O in the cytosol. aconitase (half-reaction A, Citrate hydro-lyase) (EC 4.2.1.3), encoded by EC990741_RS02675 or (EC990741_RS22280 and EC990741_RS22280).
- cis-Aconitate + H2O <=> Isocitrate in the cytosol. aconitase (half-reaction B, Isocitrate hydro-lyase) (EC 4.2.1.3), encoded by EC990741_RS02675 or (EC990741_RS22280 and EC990741_RS22280).
- Isocitrate + NAD+ => 2-Oxoglutarate + CO2 + NADH in the cytosol. isocitrate dehydrogenase NAD irreversible, no gene assigned.
- 2-Oxoglutarate + H+ + Thiamine diphosphate => 3-Carboxy-1-hydroxypropyl-ThPP + CO2 in the cytosol. 2-oxoglutarate dehydrogenase (EC 1.2.4.2), encoded by 869672.4.1975_12.peg or 869672.4.1976_11.peg or 869672.4.4467_13.peg.
- 3-Carboxy-1-hydroxypropyl-ThPP + lipoamide <=> S-Succinyldihydrolipoamide + Thiamine diphosphate in the cytosol. 3-Carboxy-1-hydroxypropyl-ThPP:lipoamide (EC 1.2.4.2), encoded by 869672.4.1975_12.peg or 869672.4.1976_11.peg or 869672.4.4467_13.peg.
- Isocitrate + NADP+ => 2-Oxoglutarate + CO2 + NADPH in the cytosol. Isocitrate Dehydrogenase (NADP) (EC 1.1.1.42), encoded by 869672.4.431_7.peg.
- Isocitrate => glyoxylate + Succinate in the cytosol. Isocitrate lyase (EC 4.1.3.1), encoded by 869672.4.3924_41.peg.
- FAD + Succinate => FADH2 + Fumarate in the cytosol. succinate dehydrogenase, no gene assigned.
- Fumarate + Menaquinol 8 => Menaquinone 8 + Succinate in the cytosol. fumarate reductase (EC 1.3.99.1), encoded by 869672.4.2651_24.peg or 869672.4.2652_26.peg.
- L-malate + Menaquinone 8 => Menaquinol 8 + Oxaloacetate in the cytosol. Malate dehydrogenase (menaquinone 8 as acceptor) (EC 1.1.5.4), encoded by 869672.4.1887_40.peg.
- L-malate + NAD+ <=> H+ + NADH + Oxaloacetate in the cytosol. Malate Dehydrogenase (EC 1.1.1.299, 1.1.1.37), encoded by 869672.4.1590_38.peg or 869672.4.771_38.peg.
- ITP(3-) + Oxaloacetate => CO2 + IDP(3-) + Phosphoenolpyruvate in the cytosol. ITP oxaloacetate carboxy lyase adding ITP phosphoenolpyruvate forming, irreversible, encoded by EC990741_RS03390.
- Citrate + CoA + H+ <=> Acetyl-CoA + H2O + Oxaloacetate in the cytosol. Oxaloacetate synthase, reversible (EC 2.3.3.1, 2.3.3.3, 4.1.3.7), encoded by 869672.4.1981.peg.
- ATP + Oxaloacetate => ADP + CO2 + Phosphoenolpyruvate in the cytosol. phosphoenolpyruvate carboxykinase (EC 4.1.1.49), encoded by EC990741_RS06595.
- Menaquinone 8 + Succinate => Fumarate + Menaquinol 8 in the cytosol. succinate dehydrogenase (irreversible) (menaquinone8), encoded by 869672.4.1979_33.peg or 869672.4.1980_29.peg.
- 2-Demethylmenaquinol 8 + Fumarate => 2-Demethylmenaquinone 8 + Succinate in the cytosol. fumarate reductase (EC 1.3.99.1), encoded by 869672.4.2651_24.peg or 869672.4.2652_26.peg.
- Ubiquinone-8 + Succinate => Fumarate + Ubiquinol-8 in the cytosol. succinate dehydrogenase (irreversible) (EC 1.3.5.2), encoded by 869672.4.1979_33.peg or 869672.4.1980_29.peg.
- Fumarate + Ubiquinol-8 => Ubiquinone-8 + Succinate in the cytosol. fumarate reductase (EC 1.3.99.1), no gene assigned.
- ATP + CoA + Succinate <=> ADP + phosphate + Succinyl-CoA in the cytosol. succinyl-CoA synthetase (ADP-forming) (EC 6.2.1.5), encoded by 869672.4.1973_20.peg or 869672.4.1974_21.peg.
- dihydrolipoamide + Succinyl-CoA => S-Succinyldihydrolipoamide + CoA in the cytosol. succinyl-CoA:enzyme N6-(dihydrolipoyl)lysine S-succinyltransferase, irreversible, encoded by 869672.4.1975_12.peg or 869672.4.1976_11.peg or 869672.4.4467_13.peg.
- Fumarate + H2O <=> L-malate in the cytosol. Fumarase (EC 4.2.1.2), encoded by 869672.4.1373_34.peg or 869672.4.1374_36.peg or 869672.4.2666_36.peg or 869672.4.3428_37.peg or 869672.4.3807_34.peg.
- FAD + L-malate => FADH2 + Oxaloacetate in the cytosol. (S)-Malate:FAD oxidoreductase, irreversible, encoded by EC990741_RS14810 or WP_000758076.1.
- L-malate + Ubiquinone-8 => Oxaloacetate + Ubiquinol-8 in the cytosol. Malate dehydrogenase (ubiquinone 8 as acceptor) (EC 1.1.5.4), encoded by 869672.4.1887_40.peg.
- L-malate + NAD+ => CO2 + NADH + Pyruvate in the cytosol. malic enzyme (NAD) (EC 1.1.1.38), encoded by WP_000433462.1 or EC990741_RS16485.
- Citrate => Acetate + Oxaloacetate in the cytosol. Citrate Lyase (EC 4.1.3.6), encoded by EC990741_RS13995 or (WP_000192250.1 or EC990741_RS13990) or EC990741_RS14000.
- FADH2 + Ubiquinone-8 <=> FAD + Ubiquinol-8 in the cytosol. succinate dehyrdogenase (EC 1.3.99.1), encoded by ((EC990741_RS14410 or EC990741_RS11265) and (EC990741_RS11270 or EC990741_RS14405 or WP_000775540.1)) or EC990741_RS0224690 or EC990741_RS14400.

Genes: 869672.4.1975_12.peg, 869672.4.1976_11.peg, 869672.4.4467_13.peg, EC990741_RS02675, EC990741_RS22280, EC990741_RS13995, WP_000192250.1, EC990741_RS13990, EC990741_RS14000, 869672.4.2651_24.peg, 869672.4.2652_26.peg, 869672.4.1373_34.peg, 869672.4.1374_36.peg, 869672.4.2666_36.peg, 869672.4.3428_37.peg, 869672.4.3807_34.peg, 869672.4.431_7.peg, 869672.4.3924_41.peg, EC990741_RS14810, WP_000758076.1, 869672.4.1590_38.peg, 869672.4.771_38.peg, 869672.4.1887_40.peg, WP_000433462.1, EC990741_RS16485, EC990741_RS03390, 869672.4.1981.peg, EC990741_RS06595, EC990741_RS14410, EC990741_RS11265, EC990741_RS11270, EC990741_RS14405, WP_000775540.1, EC990741_RS0224690, EC990741_RS14400, 869672.4.1979_33.peg, 869672.4.1980_29.peg, 869672.4.1973_20.peg, 869672.4.1974_21.peg

Subsystem: Citric acid cycle